One subsystem of Phycisphaera-mikurensis (paromita98/RECONSTRUCTION-OF-GENOME-SCALE-METABOLIC-MODEL), a genome-scale metabolic model of Phycisphaera mikurensis: 8 reactions and 2 genes.

reaction | equation | compartment | EC | gene rule | PMID
hydrogen-carbonate:L-glutamine amido-ligase (ADP-forming, carbamate-phosphorylating) | H2O + 2 ATP + L-Glutamine + H2CO3 => 2 H+ + 2 ADP + Phosphate + L-Glutamate + Carbamoylphosphate | cytosol | 6.3.5.5, 2.7.2.9 | NC_017080_1_1314666_1311217 and NC_017080_1_533826_532693 | -
Carbamoyl-phosphate:L-aspartate carbamoyltransferase | Carbamoylphosphate + L-Aspartate <=> H+ + Phosphate + N-Carbamoyl-L-aspartate | cytosol | 2.1.3.2 | - | -
(S)-Dihydroorotate amidohydrolase | H2O + S-Dihydroorotate <=> H+ + N-Carbamoyl-L-aspartate | cytosol | 3.5.2.3 | - | -
rxn07456 | NH3 + 2 ATP + H2CO3 => 2 H+ + 2 ADP + Phosphate + Carbamoylphosphate | cytosol | 6.3.5.5, 2.7.2.9 | NC_017080_1_1314666_1311217 and NC_017080_1_533826_532693 | -
(S)-dihydroorotate:quinone oxidoreductase | S-Dihydroorotate + Ubiquinone-8 => Orotate + Ubiquinol-8 | cytosol | 1.3.98.1, 1.3.3.1 | - | -
Orotidine-5'-phosphate:diphosphate phospho-alpha-D-ribosyl-transferase | PRPP + Orotate => H+ + PPi + Orotidylic acid | cytosol | 2.4.2.10 | - | -
orotidine-5'-phosphate carboxy-lyase (UMP-forming) | H+ + Orotidylic acid => CO2 + UMP | cytosol | 4.1.1.23 | - | -
5-fluorouridine monophosphate:diphosphate phospho-alpha-D-ribosyl-transferase | PRPP + 5-FU => PPi + 5-Fluorouridine monophosphate | cytosol | 2.4.2.10 | - | -

Subsystem: UMP biosynthesis I